# Cardiolipin Biosynthesis CL(18:1(9Z)/14:0/20:5(5Z,8Z,11Z,14Z,17Z)/14:0) (SMP0213983)

Organism: Homo sapiens
Category: Metabolite Pathway / Metabolic

## Description
Cardiolipin (CL) is an important component of the inner mitochondrial membrane where it constitutes about 20% of the total lipid composition. It is essential for the optimal function of numerous enzymes that are involved in mitochondrial energy metabolism (Wikipedia). Cardiolipin biosynthesis occurs mainly in the mitochondria, but there also exists an alternative synthesis route for CDP-diacylglycerol that takes place in the endoplasmic reticulum. This second route may supplement this pathway. All membrane-localized enzymes are coloured dark green in the image. First, dihydroxyacetone phosphate (or glycerone phosphate) from glycolysis is used by the cytosolic enzyme glycerol-3-phosphate dehydrogenase [NAD(+)] to synthesize sn-glycerol 3-phosphate. Second, the mitochondrial outer membrane enzyme glycerol-3-phosphate acyltransferase esterifies an acyl-group to the sn-1 position of sn-glycerol 3-phosphate to form 1-acyl-sn-glycerol 3-phosphate (lysophosphatidic acid or LPA). Third, the enzyme 1-acyl-sn-glycerol-3-phosphate acyltransferase converts LPA into phosphatidic acid (PA or 1,2-diacyl-sn-glycerol 3-phosphate) by esterifying an acyl-group to the sn-2 position of the glycerol backbone. PA is then transferred to the inner mitochondrial membrane to continue cardiolipin synthesis. Fourth, magnesium-dependent phosphatidate cytidylyltransferase catalyzes the conversion of PA into CDP-diacylglycerol. Fifth, CDP-diacylglycerol--glycerol-3-phosphate 3-phosphatidyltransferase synthesizes phosphatidylglycerophosphate (PGP). Sixth, phosphatidylglycerophosphatase and protein-tyrosine phosphatase dephosphorylates PGP to form phosphatidylglycerol (PG). Last, cardiolipin synthase catalyzes the synthesis of cardiolipin by transferring a phosphatidyl group from a second CDP-diacylglycerol to PG. It requires a divalent metal cation cofactor.

## Reactions among these elements
1. Dihydroxyacetone phosphate + NADH => Glycerol 3-phosphate + NAD; catalyst: Glycerol-3-phosphate dehydrogenase [NAD(+)], cytoplasmic (GPD1)
2. Oleoyl-CoA + Glycerol 3-phosphate => Coenzyme A + LysoPA(18:1(9Z)/0:0); catalyst: Glycerol-3-phosphate acyltransferase (GPAM), glycerol-3-phosphate acyltransferase

## Proteins
Glycerol-3-phosphate dehydrogenase [NAD(+)], cytoplasmic (GPD1, P21695); 1-Acyl-sn-glycerol-3-phosphate acyltransferase epsilon (AGPAT5, Q9NUQ2); Phosphatidate cytidylyltransferase 2 (CDS2, O95674); CDP-diacylglycerol--glycerol-3-phosphate 3-phosphatidyltransferase, mitochondrial (PGS1, Q32NB8); Phosphatidylglycerophosphatase and protein-tyrosine phosphatase 1 (PTPMT1, Q8WUK0); Cardiolipin synthase (CRLS1, Q9UJA2); Glycerol-3-phosphate acyltransferase

## Genes in the diagram
GPAM

## Metabolites
CDP-DG(18:1(9Z)/14:0); Coenzyme A; Cytidine monophosphate; Cytidine triphosphate; Dihydroxyacetone phosphate; Glycerol 3-phosphate; Hydrogen Ion; LysoPA(18:1(9Z)/0:0); NAD; NADH; Oleoyl-CoA; PA(18:1(9Z)/14:0); PG(16:0/16:0); PGP(18:1(9Z)/14:0); Phosphate; Pyrophosphate; Tetradecanoyl-CoA ; Water

## References
PMID 16678169, PMID 21173190, PMID 22409430, PMID 18238778, PMID 16460752, PMID 24549054, PMID 7772607, PMID 14702039, PMID 17974005